Zeatin biosynthesis in Leifsonia xyli subsp. xyli (strain CTCB07)
Subsystem of Path2Models BMID000000141773, a genome-scale metabolic model of Leifsonia xyli subsp. xyli (strain CTCB07). It holds 1 reaction and 1 gene.
The model assigns no subsystems; reactions are grouped by the KEGG pathway of their KEGG reaction, so a group may be only a fragment of its pathway. Arrows are two-way because the pipeline did not curate directions.

- Dimethylallyl diphosphate + polynucleotide <=> diphosphate(3-) + tRNA containing 6-isopentenyladenosine in the intracellular. delta2-isopentenyl-diphosphate:tRNA isopentenyltransferase (EC 2.5.1.75, 2.5.1.8), encoded by Lxx15980.